Cyanoamino acid metabolism - Clostridium botulinum A2
KEGG pathway cby00460
Organism: Clostridium botulinum A2 (Prokaryotes > Bacteria > Clostridia > Clostridium)
Genes are placed on KEGG's reference pathway by orthology. The organism may not use every step.
Class: Metabolism > Metabolism of other amino acids

[Reactions]
- L-Aspartate => L-Asparagine. ATP + L-Aspartate + Ammonia <=> AMP + Diphosphate + L-Asparagine (R00483, EC 6.3.1.1). Catalysed by aspartate--ammonia ligase: asnA (CLM_1740).
- L-Asparagine => L-Aspartate. L-Asparagine + H2O <=> L-Aspartate + Ammonia (R00485, EC 3.5.1.1). Catalysed by L-asparaginase: ansA (CLM_2817).
- Glycine <=> L-Serine. 5,10-Methylenetetrahydrofolate + Glycine + H2O <=> Tetrahydrofolate + L-Serine (R00945, EC 2.1.2.1). Catalysed by glycine hydroxymethyltransferase: glyA (CLM_2902).
